Lipopolysaccharide biosynthesis in an organism or community that the file does not name (part 4 of 5)
Subsystem of bigg_universe (cdanielmachado/carveme), a genome-scale metabolic model of an organism or community that the file does not name. It holds 533 reactions.
The model file names no subsystems; reactions are grouped by the subsystem or pathway that their identifiers have in BiGG, VMH, KEGG or MetaCyc, so a group may be only a fragment of its pathway.

301. Lipopolysaccharide with a short O-antigen consisting of 15 repeat units group O:60 lpt translocase via ATP binding cassette
   Periplasmic lipopolysaccharide group O:60 with a short O antigen polysaccharide [periplasm] <-> Periplasmic lipopolysaccharide group O:60 with a short O antigen polysaccharide [extracellular space]

302. Very long O-antigen consisting of 100 repeat units group O:60 to lipopolysaccharide ligase
   Periplasmic O antigen group O:60 polysaccharide with a very long chain length (100 repeat units) + Core oligosaccharide lipid A <-> Extracellular lipopolysaccharide group O:60 with a very long O antigen polysaccharide + H+ + Undecaprenyl diphosphate  (periplasm)

303. Lipopolysaccharide with very long O-antigen consisting of 100 repeat units group O:60 lpt translocase via ATP binding cassette
   Extracellular lipopolysaccharide group O:60 with a very long O antigen polysaccharide [periplasm] <-> Extracellular lipopolysaccharide group O:60 with a very long O antigen polysaccharide [extracellular space]

304. O-antigen group O:60 polymerase yielding a long O antigen chain length (25 repeat units)
   25 Cytoplasmic O antigen group O:60 repeat unit on undecaprenyl diphosphate carrier <-> Periplasmic O antigen group O:60 polysaccharide with a long chain length (25 repeat units) + 24 Undecaprenyl diphosphate  (periplasm)

305. O-antigen group O:60 polymerase yielding a short O antigen length (15 repeat units)
   5 Cytoplasmic O antigen group O:60 repeat unit on undecaprenyl diphosphate carrier <-> Periplasmic O antigen group O:60 polysaccharide with a short chain length (15 repeat units) + 4 Undecaprenyl diphosphate  (periplasm)

306. O-antigen group O:60 polymerase yielding a very long O antigen chain length (100 repeat units)
   100 Cytoplasmic O antigen group O:60 repeat unit on undecaprenyl diphosphate carrier <-> Periplasmic O antigen group O:60 polysaccharide with a very long chain length (100 repeat units) + 99 Undecaprenyl diphosphate  (periplasm)

307. Long O-antigen consisting of 25 repeat units group O:62 to lipopolysaccharide ligase
   Periplasmic O antigen group O:62 polysaccharide with a long chain length (25 repeat units) + Core oligosaccharide lipid A <-> Extracellular lipopolysaccharide group O:62 with a long O antigen polysaccharide + H+ + Undecaprenyl diphosphate  (periplasm)

308. Lipopolysaccharide with long O-antigen consisting of 25 repeat units group O:62 lpt translocase via ATP binding cassette
   Extracellular lipopolysaccharide group O:62 with a long O antigen polysaccharide [periplasm] <-> Extracellular lipopolysaccharide group O:62 with a long O antigen polysaccharide [extracellular space]

309. Short O-antigen polysaccharide consisting of 15 repeat units group O:62 to lipopolysaccharide ligase
   Periplasmic O antigen group O:62 polysaccharide with a short chain length (15 repeat units) + Core oligosaccharide lipid A <-> Periplasmic lipopolysaccharide group O:62 with a short O antigen polysaccharide + H+ + Undecaprenyl diphosphate  (periplasm)

310. Lipopolysaccharide with a short O-antigen consisting of 15 repeat units group O:62 lpt translocase via ATP binding cassette
   Periplasmic lipopolysaccharide group O:62 with a short O antigen polysaccharide [periplasm] <-> Periplasmic lipopolysaccharide group O:62 with a short O antigen polysaccharide [extracellular space]

311. Very long O-antigen consisting of 100 repeat units group O:62 to lipopolysaccharide ligase
   Periplasmic O antigen group O:62 polysaccharide with a very long chain length (100 repeat units) + Core oligosaccharide lipid A <-> Periplasmic lipopolysaccharide group O:62 with a very long O antigen polysaccharide + H+ + Undecaprenyl diphosphate  (periplasm)

312. Lipopolysaccharide with very long O-antigen consisting of 100 repeat units group O:62 lpt translocase via ATP binding cassette
   Periplasmic lipopolysaccharide group O:62 with a very long O antigen polysaccharide [periplasm] <-> Periplasmic lipopolysaccharide group O:62 with a very long O antigen polysaccharide [extracellular space]

313. O-antigen group O:62 polymerase yielding a long O antigen chain length (25 repeat units)
   25 Periplasmic O antigen group O:62 repeat unit on undecaprenyl diphosphate carrier <-> Periplasmic O antigen group O:62 polysaccharide with a long chain length (25 repeat units) + 24 Undecaprenyl diphosphate  (periplasm)

314. O antigen group O:62 flippase
   5 Periplasmic O antigen group O:62 repeat unit on undecaprenyl diphosphate carrier <-> Periplasmic O antigen group O:62 polysaccharide with a short chain length (15 repeat units) + 4 Undecaprenyl diphosphate  (periplasm)

315. O-antigen group O:62 polymerase yielding a very long O antigen chain length (100 repeat units)
   100 Periplasmic O antigen group O:62 repeat unit on undecaprenyl diphosphate carrier <-> Periplasmic O antigen group O:62 polysaccharide with a very long chain length (100 repeat units) + 99 Undecaprenyl diphosphate  (periplasm)

316. Long O-antigen consisting of 25 repeat units group O:63 to lipopolysaccharide ligase
   Periplasmic O antigen group O:63 polysaccharide with a long chain length (25 repeat units) + Core oligosaccharide lipid A <-> Periplasmic lipopolysaccharide group O:63 with a long O antigen polysaccharide + H+ + Undecaprenyl diphosphate  (periplasm)

317. Lipopolysaccharide with long O-antigen consisting of 25 repeat units group O:63 lpt translocase via ATP binding cassette
   Periplasmic lipopolysaccharide group O:63 with a long O antigen polysaccharide [periplasm] <-> Periplasmic lipopolysaccharide group O:63 with a long O antigen polysaccharide [extracellular space]

318. Short O-antigen polysaccharide consisting of 15 repeat units group O:63 to lipopolysaccharide ligase
   Periplasmic O antigen group O:63 polysaccharide with a short chain length (15 repeat units) + Core oligosaccharide lipid A <-> Extracellular lipopolysaccharide group O:63 with a short O antigen polysaccharide + H+ + Undecaprenyl diphosphate  (periplasm)

319. Lipopolysaccharide with a short O-antigen consisting of 15 repeat units group O:63 lpt translocase via ATP binding cassette
   Extracellular lipopolysaccharide group O:63 with a short O antigen polysaccharide [periplasm] <-> Extracellular lipopolysaccharide group O:63 with a short O antigen polysaccharide [extracellular space]

320. Very long O-antigen consisting of 100 repeat units group O:63 to lipopolysaccharide ligase
   Periplasmic O antigen group O:63 polysaccharide with a very long chain length (100 repeat units) + Core oligosaccharide lipid A <-> Periplasmic lipopolysaccharide group O:63 with a very long O antigen polysaccharide + H+ + Undecaprenyl diphosphate  (periplasm)

321. Lipopolysaccharide with very long O-antigen consisting of 100 repeat units group O:63 lpt translocase via ATP binding cassette
   Periplasmic lipopolysaccharide group O:63 with a very long O antigen polysaccharide [periplasm] <-> Periplasmic lipopolysaccharide group O:63 with a very long O antigen polysaccharide [extracellular space]

322. O-antigen group O:63 polymerase yielding a long O antigen chain length (25 repeat units)
   25 Cytoplasmic O antigen group O:63 repeat unit on undecaprenyl diphosphate carrier <-> Periplasmic O antigen group O:63 polysaccharide with a long chain length (25 repeat units) + 24 Undecaprenyl diphosphate  (periplasm)

323. O-antigen group O:63 polymerase yielding a short O antigen length (15 repeat units)
   5 Cytoplasmic O antigen group O:63 repeat unit on undecaprenyl diphosphate carrier <-> Periplasmic O antigen group O:63 polysaccharide with a short chain length (15 repeat units) + 4 Undecaprenyl diphosphate  (periplasm)

324. O-antigen group O:63 polymerase yielding a very long O antigen chain length (100 repeat units)
   100 Cytoplasmic O antigen group O:63 repeat unit on undecaprenyl diphosphate carrier <-> Periplasmic O antigen group O:63 polysaccharide with a very long chain length (100 repeat units) + 99 Undecaprenyl diphosphate  (periplasm)

325. Long O-antigen group O:65 ligase
   Periplasmic O antigen group O:65 polysaccharide with a long chain length (25 repeat units) + Core oligosaccharide lipid A <-> Periplasmic lipopolysaccharide group O:65 with a long O antigen polysaccharide + H+ + Undecaprenyl diphosphate  (periplasm)

326. Long O-antigen group O:65 periplasmic translocase via ABC transporter
   Periplasmic lipopolysaccharide group O:65 with a long O antigen polysaccharide [periplasm] <-> Periplasmic lipopolysaccharide group O:65 with a long O antigen polysaccharide [extracellular space]

327. Short O-antigen group O:65 ligase
   Periplasmic O antigen group O:65 polysaccharide with a short chain length (15 repeat units) + Core oligosaccharide lipid A <-> Periplasmic lipopolysaccharide group O:65 with a short O antigen polysaccharide + H+ + Undecaprenyl diphosphate  (periplasm)

328. Short O-antigen group O:65 periplasmic translocase via ABC transporter
   Periplasmic lipopolysaccharide group O:65 with a short O antigen polysaccharide [periplasm] <-> Periplasmic lipopolysaccharide group O:65 with a short O antigen polysaccharide [extracellular space]

329. Very long O-antigen group O:65 ligase
   Periplasmic O antigen group O:65 polysaccharide with a very long chain length (100 repeat units) + Core oligosaccharide lipid A <-> Periplasmic lipopolysaccharide group O:65 with a very long O antigen polysaccharide + H+ + Undecaprenyl diphosphate  (periplasm)

330. Very long O-antigen group O:65 periplasmic translocase via ABC transporter
   Periplasmic lipopolysaccharide group O:65 with a very long O antigen polysaccharide [periplasm] <-> Periplasmic lipopolysaccharide group O:65 with a very long O antigen polysaccharide [extracellular space]

331. O-antigen group O:65 polymerase for a long O antigen chain length (16-35 repeat units)
   25 Cytoplasmic O antigen group O:65 repeat unit on undecaprenyl diphosphate carrier <-> Periplasmic O antigen group O:65 polysaccharide with a long chain length (25 repeat units) + 24 Undecaprenyl diphosphate  (periplasm)

332. O-antigen group O:65 polymerase for a short O antigen length (11-17 repeat units)
   5 Cytoplasmic O antigen group O:65 repeat unit on undecaprenyl diphosphate carrier <-> Periplasmic O antigen group O:65 polysaccharide with a short chain length (15 repeat units) + 4 Undecaprenyl diphosphate  (periplasm)

333. O-antigen group O:65 polymerase for a very long O antigen chain length (>100 repeat units)
   100 Cytoplasmic O antigen group O:65 repeat unit on undecaprenyl diphosphate carrier <-> Periplasmic O antigen group O:65 polysaccharide with a very long chain length (100 repeat units) + 99 Undecaprenyl diphosphate  (periplasm)

334. Long O-antigen consisting of 25 repeat units group O:66 to lipopolysaccharide ligase
   Periplasmic O antigen group O:66 polysaccharide with a long chain length (25 repeat units) + Core oligosaccharide lipid A <-> Periplasmic lipopolysaccharide group O:66 with a long O antigen polysaccharide + H+ + Undecaprenyl diphosphate  (periplasm)

335. Lipopolysaccharide with long O-antigen consisting of 25 repeat units group O:66 lpt translocase via ATP binding cassette
   Periplasmic lipopolysaccharide group O:66 with a long O antigen polysaccharide [periplasm] <-> Periplasmic lipopolysaccharide group O:66 with a long O antigen polysaccharide [extracellular space]

336. Short O-antigen polysaccharide consisting of 15 repeat units group O:66 to lipopolysaccharide ligase
   Periplasmic O antigen group O:66 polysaccharide with a short chain length (15 repeat units) + Core oligosaccharide lipid A <-> Extracellular lipopolysaccharide group O:66 with a short O antigen polysaccharide + H+ + Undecaprenyl diphosphate  (periplasm)

337. Lipopolysaccharide with a short O-antigen consisting of 15 repeat units group O:66 lpt translocase via ATP binding cassette
   Extracellular lipopolysaccharide group O:66 with a short O antigen polysaccharide [periplasm] <-> Extracellular lipopolysaccharide group O:66 with a short O antigen polysaccharide [extracellular space]

338. Very long O-antigen consisting of 100 repeat units group O:66 to lipopolysaccharide ligase
   Periplasmic O antigen group O:66 polysaccharide with a very long chain length (100 repeat units) + Core oligosaccharide lipid A <-> Extracellular lipopolysaccharide group O:66 with a very long O antigen polysaccharide + H+ + Undecaprenyl diphosphate  (periplasm)

339. Lipopolysaccharide with very long O-antigen consisting of 100 repeat units group O:66 lpt translocase via ATP binding cassette
   Extracellular lipopolysaccharide group O:66 with a very long O antigen polysaccharide [periplasm] <-> Extracellular lipopolysaccharide group O:66 with a very long O antigen polysaccharide [extracellular space]

340. O-antigen group O:66 polymerase yielding a long O antigen chain length (25 repeat units)
   25 Cytoplasmic O antigen group O:66 repeat unit on undecaprenyl diphosphate carrier <-> Periplasmic O antigen group O:66 polysaccharide with a long chain length (25 repeat units) + 24 Undecaprenyl diphosphate  (periplasm)

341. O-antigen group O:66 polymerase yielding a short O antigen length (15 repeat units)
   5 Cytoplasmic O antigen group O:66 repeat unit on undecaprenyl diphosphate carrier <-> Periplasmic O antigen group O:66 polysaccharide with a short chain length (15 repeat units) + 4 Undecaprenyl diphosphate  (periplasm)

342. O-antigen group O:66 polymerase yielding a very long O antigen chain length (100 repeat units)
   100 Cytoplasmic O antigen group O:66 repeat unit on undecaprenyl diphosphate carrier <-> Periplasmic O antigen group O:66 polysaccharide with a very long chain length (100 repeat units) + 99 Undecaprenyl diphosphate  (periplasm)

343. Short O-antigen group O:67 ligase
   [Undecaprenyl-galactose-(beta1->3)-galactofuranose-(alpha1->3)] 20 + Core oligosaccharide lipid A <-> Lipopolysaccharide O:67: Lipid A - [galactose-(beta1->3)-galactofuranose-(alpha1->3)] 20 + H+ + Undecaprenyl diphosphate  (periplasm)

344. O-antigen group O:67 periplasmic translocase via ABC transporter
   Lipopolysaccharide O:67: Lipid A - [galactose-(beta1->3)-galactofuranose-(alpha1->3)] 20 [periplasm] <-> Lipopolysaccharide O:67: Lipid A - [galactose-(beta1->3)-galactofuranose-(alpha1->3)] 20 [extracellular space]

345. Long O-antigen consisting of 25 repeat units group O:6 14 to lipopolysaccharide ligase
   Periplasmic O antigen group O:6 14 polysaccharide with a long chain length (25 repeat units) + Core oligosaccharide lipid A <-> Extracellular lipopolysaccharide group O:6 14 with a long O antigen polysaccharide + H+ + Undecaprenyl diphosphate  (periplasm)

346. Lipopolysaccharide with long O-antigen consisting of 25 repeat units group O:6 14 lpt translocase via ATP binding cassette
   Extracellular lipopolysaccharide group O:6 14 with a long O antigen polysaccharide [periplasm] <-> Extracellular lipopolysaccharide group O:6 14 with a long O antigen polysaccharide [extracellular space]

347. Short O-antigen polysaccharide consisting of 15 repeat units group O:6 14 to lipopolysaccharide ligase
   Periplasmic O antigen group O:6 14 polysaccharide with a short chain length (15 repeat units) + Core oligosaccharide lipid A <-> Periplasmic lipopolysaccharide group O:6 14 with a short O antigen polysaccharide + H+ + Undecaprenyl diphosphate  (periplasm)

348. Lipopolysaccharide with a short O-antigen consisting of 15 repeat units group O:6 14 lpt translocase via ATP binding cassette
   Periplasmic lipopolysaccharide group O:6 14 with a short O antigen polysaccharide [periplasm] <-> Periplasmic lipopolysaccharide group O:6 14 with a short O antigen polysaccharide [extracellular space]

349. Very long O-antigen consisting of 100 repeat units group O:6 14 to lipopolysaccharide ligase
   Periplasmic O antigen group O:6 14 polysaccharide with a very long chain length (100 repeat units) + Core oligosaccharide lipid A <-> Periplasmic lipopolysaccharide group O:6 14 with a very long O antigen polysaccharide + H+ + Undecaprenyl diphosphate  (periplasm)

350. Lipopolysaccharide with very long O-antigen consisting of 100 repeat units group O:6 14 lpt translocase via ATP binding cassette
   Periplasmic lipopolysaccharide group O:6 14 with a very long O antigen polysaccharide [periplasm] <-> Periplasmic lipopolysaccharide group O:6 14 with a very long O antigen polysaccharide [extracellular space]

351. O-antigen group O:6 14 polymerase yielding a long O antigen chain length (25 repeat units)
   25 Periplasmic O antigen group O:6 14 repeat unit on undecaprenyl diphosphate carrier <-> Periplasmic O antigen group O:6 14 polysaccharide with a long chain length (25 repeat units) + 24 Undecaprenyl diphosphate  (periplasm)

352. O-antigen group O:6 14 polymerase yielding a short O antigen length (15 repeat units)
   5 Periplasmic O antigen group O:6 14 repeat unit on undecaprenyl diphosphate carrier <-> Periplasmic O antigen group O:6 14 polysaccharide with a short chain length (15 repeat units) + 4 Undecaprenyl diphosphate  (periplasm)

353. O-antigen group O:6 14 polymerase yielding a very long O antigen chain length (100 repeat units)
   100 Periplasmic O antigen group O:6 14 repeat unit on undecaprenyl diphosphate carrier <-> Periplasmic O antigen group O:6 14 polysaccharide with a very long chain length (100 repeat units) + 99 Undecaprenyl diphosphate  (periplasm)

354. Long O-antigen consisting of 25 repeat units group O:7 to lipopolysaccharide ligase
   Periplasmic O antigen group O:7 polysaccharide with a long chain length (25 repeat units) + Core oligosaccharide lipid A <-> Extracellular lipopolysaccharide group O:7 with a long O antigen polysaccharide + H+ + Undecaprenyl diphosphate  (periplasm)

355. Lipopolysaccharide with long O-antigen consisting of 25 repeat units group O:7 lpt translocase via ATP binding cassette
   Extracellular lipopolysaccharide group O:7 with a long O antigen polysaccharide [periplasm] <-> Extracellular lipopolysaccharide group O:7 with a long O antigen polysaccharide [extracellular space]

356. Short O-antigen polysaccharide consisting of 15 repeat units group O:7 to lipopolysaccharide ligase
   Periplasmic O antigen group O:7 polysaccharide with a short chain length (15 repeat units) + Core oligosaccharide lipid A <-> Periplasmic lipopolysaccharide group O:7 with a short O antigen polysaccharide + H+ + Undecaprenyl diphosphate  (periplasm)

357. Lipopolysaccharide with a short O-antigen consisting of 15 repeat units group O:7 lpt translocase via ATP binding cassette
   Periplasmic lipopolysaccharide group O:7 with a short O antigen polysaccharide [periplasm] <-> Periplasmic lipopolysaccharide group O:7 with a short O antigen polysaccharide [extracellular space]

358. Very long O-antigen consisting of 100 repeat units group O:7 to lipopolysaccharide ligase
   Periplasmic O antigen group O:7 polysaccharide with a very long chain length (100 repeat units) + Core oligosaccharide lipid A <-> Periplasmic lipopolysaccharide group O:7 with a very long O antigen polysaccharide + H+ + Undecaprenyl diphosphate  (periplasm)

359. Lipopolysaccharide with very long O-antigen consisting of 100 repeat units group O:7 lpt translocase via ATP binding cassette
   Periplasmic lipopolysaccharide group O:7 with a very long O antigen polysaccharide [periplasm] <-> Periplasmic lipopolysaccharide group O:7 with a very long O antigen polysaccharide [extracellular space]

360. O-antigen group O:7 polymerase yielding a long O antigen chain length (25 repeat units)
   25 Cytoplasmic O antigen group O:7 repeat unit on undecaprenyl diphosphate carrier <-> Periplasmic O antigen group O:7 polysaccharide with a long chain length (25 repeat units) + 24 Undecaprenyl diphosphate  (periplasm)

361. O-antigen group O:7 polymerase yielding a short O antigen length (15 repeat units)
   5 Cytoplasmic O antigen group O:7 repeat unit on undecaprenyl diphosphate carrier <-> Periplasmic O antigen group O:7 polysaccharide with a short chain length (15 repeat units) + 4 Undecaprenyl diphosphate  (periplasm)

362. O-antigen group O:7 polymerase yielding a very long O antigen chain length (100 repeat units)
   100 Cytoplasmic O antigen group O:7 repeat unit on undecaprenyl diphosphate carrier <-> Periplasmic O antigen group O:7 polysaccharide with a very long chain length (100 repeat units) + 99 Undecaprenyl diphosphate  (periplasm)

363. Long O-antigen consisting of 25 repeat units group O:8 to lipopolysaccharide ligase
   Periplasmic O antigen group O:8 polysaccharide with a long chain length (25 repeat units) + Core oligosaccharide lipid A <-> Extracellular lipopolysaccharide group O:8 with a long O antigen polysaccharide + H+ + Undecaprenyl diphosphate  (periplasm)

364. Lipopolysaccharide with long O-antigen consisting of 25 repeat units group O:8 lpt translocase via ATP binding cassette
   Extracellular lipopolysaccharide group O:8 with a long O antigen polysaccharide [periplasm] <-> Extracellular lipopolysaccharide group O:8 with a long O antigen polysaccharide [extracellular space]

365. Short O-antigen polysaccharide consisting of 15 repeat units group O:8 to lipopolysaccharide ligase
   Periplasmic O antigen group O:8 polysaccharide with a short chain length (15 repeat units) + Core oligosaccharide lipid A <-> Extracellular lipopolysaccharide group O:8 with a short O antigen polysaccharide + H+ + Undecaprenyl diphosphate  (periplasm)

366. Lipopolysaccharide with a short O-antigen consisting of 15 repeat units group O:8 lpt translocase via ATP binding cassette
   Extracellular lipopolysaccharide group O:8 with a short O antigen polysaccharide [periplasm] <-> Extracellular lipopolysaccharide group O:8 with a short O antigen polysaccharide [extracellular space]

367. Very long O-antigen consisting of 100 repeat units group O:8 to lipopolysaccharide ligase
   Periplasmic O antigen group O:8 polysaccharide with a very long chain length (100 repeat units) + Core oligosaccharide lipid A <-> Periplasmic lipopolysaccharide group O:8 with a very long O antigen polysaccharide + H+ + Undecaprenyl diphosphate  (periplasm)

368. Lipopolysaccharide with very long O-antigen consisting of 100 repeat units group O:8 lpt translocase via ATP binding cassette
   Periplasmic lipopolysaccharide group O:8 with a very long O antigen polysaccharide [periplasm] <-> Periplasmic lipopolysaccharide group O:8 with a very long O antigen polysaccharide [extracellular space]

369. O-antigen group O:8 polymerase yielding a long O antigen chain length (25 repeat units)
   25 Periplasmic O antigen group O:8 repeat unit on undecaprenyl diphosphate carrier <-> Periplasmic O antigen group O:8 polysaccharide with a long chain length (25 repeat units) + 24 Undecaprenyl diphosphate  (periplasm)

370. O-antigen group O:8 polymerase yielding a short O antigen length (15 repeat units)
   5 Periplasmic O antigen group O:8 repeat unit on undecaprenyl diphosphate carrier <-> Periplasmic O antigen group O:8 polysaccharide with a short chain length (15 repeat units) + 4 Undecaprenyl diphosphate  (periplasm)

371. O-antigen group O:8 polymerase yielding a very long O antigen chain length (100 repeat units)
   100 Periplasmic O antigen group O:8 repeat unit on undecaprenyl diphosphate carrier <-> Periplasmic O antigen group O:8 polysaccharide with a very long chain length (100 repeat units) + 99 Undecaprenyl diphosphate  (periplasm)

372. Long O-antigen group O:9 ligase
   Periplasmic O antigen group O:9 polysaccharide with a long chain length (25 repeat units) + Core oligosaccharide lipid A <-> Extracellular lipopolysaccharide group O:9 with a long O antigen polysaccharide + H+ + Undecaprenyl diphosphate  (periplasm)

373. Long O-antigen group O:9 periplasmic translocase via ABC transporter
   Extracellular lipopolysaccharide group O:9 with a long O antigen polysaccharide [periplasm] <-> Extracellular lipopolysaccharide group O:9 with a long O antigen polysaccharide [extracellular space]

374. Short O-antigen group O:9 ligase
   Periplasmic O antigen group O:9 polysaccharide with a short chain length (15 repeat units) + Core oligosaccharide lipid A <-> Periplasmic lipopolysaccharide group O:9 with a short O antigen polysaccharide + H+ + Undecaprenyl diphosphate  (periplasm)

375. Short O-antigen group O:9 periplasmic translocase via ABC transporter
   Periplasmic lipopolysaccharide group O:9 with a short O antigen polysaccharide [periplasm] <-> Periplasmic lipopolysaccharide group O:9 with a short O antigen polysaccharide [extracellular space]

376. Very long O-antigen group O:9 ligase
   Periplasmic O antigen group O:9 polysaccharide with a very long chain length (100 repeat units) + Core oligosaccharide lipid A <-> Periplasmic lipopolysaccharide group O:9 with a very long O antigen polysaccharide + H+ + Undecaprenyl diphosphate  (periplasm)

377. Very long O-antigen group O:9 periplasmic translocase via ABC transporter
   Periplasmic lipopolysaccharide group O:9 with a very long O antigen polysaccharide [periplasm] <-> Periplasmic lipopolysaccharide group O:9 with a very long O antigen polysaccharide [extracellular space]

378. O-antigen group O:9 polymerase for a long O antigen chain length (16-35 repeat units)
   25 Undecaprenyl-diphosphate-galactose-(alpha 1->3)-rhamnose-(alpha 1->4)-mannose-(alpha1->3)-tyvelose <-> Periplasmic O antigen group O:9 polysaccharide with a long chain length (25 repeat units) + 24 Undecaprenyl diphosphate  (periplasm)

379. O-antigen group O:9 polymerase for a short O antigen length (11-17 repeat units)
   5 Undecaprenyl-diphosphate-galactose-(alpha 1->3)-rhamnose-(alpha 1->4)-mannose-(alpha1->3)-tyvelose <-> Periplasmic O antigen group O:9 polysaccharide with a short chain length (15 repeat units) + 4 Undecaprenyl diphosphate  (periplasm)

380. O-antigen group O:9 polymerase for a very long O antigen chain length (>100 repeat units)
   100 Undecaprenyl-diphosphate-galactose-(alpha 1->3)-rhamnose-(alpha 1->4)-mannose-(alpha1->3)-tyvelose <-> Periplasmic O antigen group O:9 polysaccharide with a very long chain length (100 repeat units) + 99 Undecaprenyl diphosphate  (periplasm)

381. Long O-antigen consisting of 25 repeat units group O:9 46 to lipopolysaccharide ligase
   [Undecaprenyl-diphosphate-galactose-(alpha 1->3)-rhamnose-(alpha 1->4)-mannose-(alpha1->3)-tyvelose] 25 + Core oligosaccharide lipid A <-> Lipopolysaccharide O:9 46: Lipid A - [Undecaprenyl-diphosphate-galactose-(alpha 1->3)-rhamnose-(alpha 1->4)-mannose-(alpha1->3)-tyvelose] 25 + H+ + Undecaprenyl diphosphate  (periplasm)

382. Lipopolysaccharide with long O-antigen consisting of 25 repeat units group O:9 46 lpt translocase via ATP binding cassette
   Lipopolysaccharide O:9 46: Lipid A - [Undecaprenyl-diphosphate-galactose-(alpha 1->3)-rhamnose-(alpha 1->4)-mannose-(alpha1->3)-tyvelose] 25 [periplasm] <-> Lipopolysaccharide O:9 46: Lipid A - [Undecaprenyl-diphosphate-galactose-(alpha 1->3)-rhamnose-(alpha 1->4)-mannose-(alpha1->3)-tyvelose] 25 [extracellular space]

383. Short O-antigen polysaccharide consisting of 15 repeat units group O:9 46 to lipopolysaccharide ligase
   [Undecaprenyl-diphosphate-galactose-(alpha 1->3)-rhamnose-(alpha 1->4)-mannose-(alpha1->3)-tyvelose] 15 + Core oligosaccharide lipid A <-> Lipopolysaccharide O:9 46: Lipid A - [Undecaprenyl-diphosphate-galactose-(alpha 1->3)-rhamnose-(alpha 1->4)-mannose-(alpha1->3)-tyvelose] 15 + H+ + Undecaprenyl diphosphate  (periplasm)

384. Lipopolysaccharide with a short O-antigen consisting of 15 repeat units group O:9 46 lpt translocase via ATP binding cassette
   Lipopolysaccharide O:9 46: Lipid A - [Undecaprenyl-diphosphate-galactose-(alpha 1->3)-rhamnose-(alpha 1->4)-mannose-(alpha1->3)-tyvelose] 15 [periplasm] <-> Lipopolysaccharide O:9 46: Lipid A - [Undecaprenyl-diphosphate-galactose-(alpha 1->3)-rhamnose-(alpha 1->4)-mannose-(alpha1->3)-tyvelose] 15 [extracellular space]

385. Very long O-antigen consisting of 100 repeat units group O:9 46 to lipopolysaccharide ligase
   [Undecaprenyl-diphosphate-galactose-(alpha 1->3)-rhamnose-(alpha 1->4)-mannose-(alpha1->3)-tyvelose] 100 + Core oligosaccharide lipid A <-> Lipopolysaccharide O:9 46: Lipid A - [Undecaprenyl-diphosphate-galactose-(alpha 1->3)-rhamnose-(alpha 1->4)-mannose-(alpha1->3)-tyvelose] 100 + H+ + Undecaprenyl diphosphate  (periplasm)

386. Lipopolysaccharide with very long O-antigen consisting of 100 repeat units group O:9 46 lpt translocase via ATP binding cassette
   Lipopolysaccharide O:9 46: Lipid A - [Undecaprenyl-diphosphate-galactose-(alpha 1->3)-rhamnose-(alpha 1->4)-mannose-(alpha1->3)-tyvelose] 100 [periplasm] <-> Lipopolysaccharide O:9 46: Lipid A - [Undecaprenyl-diphosphate-galactose-(alpha 1->3)-rhamnose-(alpha 1->4)-mannose-(alpha1->3)-tyvelose] 100 [extracellular space]

387. O-antigen group O:9 46 polymerase yielding a long O antigen chain length (25 repeat units)
   25 Undecaprenyl-diphosphate-galactose-(alpha 1->3)-rhamnose-(alpha 1->4)-mannose-(alpha1->3)-tyvelose <-> [Undecaprenyl-diphosphate-galactose-(alpha 1->3)-rhamnose-(alpha 1->4)-mannose-(alpha1->3)-tyvelose] 25 + 24 Undecaprenyl diphosphate  (periplasm)

388. O-antigen group O:9 46 polymerase yielding a short O antigen length (15 repeat units)
   5 Undecaprenyl-diphosphate-galactose-(alpha 1->3)-rhamnose-(alpha 1->4)-mannose-(alpha1->3)-tyvelose <-> [Undecaprenyl-diphosphate-galactose-(alpha 1->3)-rhamnose-(alpha 1->4)-mannose-(alpha1->3)-tyvelose] 15 + 4 Undecaprenyl diphosphate  (periplasm)

389. O-antigen group O:9 46 polymerase yielding a very long O antigen chain length (100 repeat units)
   100 Undecaprenyl-diphosphate-galactose-(alpha 1->3)-rhamnose-(alpha 1->4)-mannose-(alpha1->3)-tyvelose <-> [Undecaprenyl-diphosphate-galactose-(alpha 1->3)-rhamnose-(alpha 1->4)-mannose-(alpha1->3)-tyvelose] 100 + 99 Undecaprenyl diphosphate  (periplasm)

390. Long O-antigen consisting of 25 repeat units group O:9 46 27 to lipopolysaccharide ligase
   Periplasmic O antigen group O:9 46 27 polysaccharide with a long chain length (25 repeat units + Core oligosaccharide lipid A <-> Periplasmic lipopolysaccharide group O:9 46 27 with a long O antigen polysaccharide + H+ + Undecaprenyl diphosphate  (periplasm)

391. Short O-antigen polysaccharide consisting of 15 repeat units group O:9 46 27 to lipopolysaccharide ligase
   Periplasmic O antigen group O:9 46 27 polysaccharide with a short chain length (15 repeat units) + Core oligosaccharide lipid A <-> Periplasmic lipopolysaccharide group O:9 46 27 with a short O antigen polysaccharide + H+ + Undecaprenyl diphosphate  (periplasm)

392. Lipopolysaccharide with long O-antigen consisting of 25 repeat units group O:9 46 27 lpt translocase via ATP binding cassette
   Periplasmic lipopolysaccharide group O:9 46 27 with a short O antigen polysaccharide [periplasm] <-> Periplasmic lipopolysaccharide group O:9 46 27 with a short O antigen polysaccharide [extracellular space]

393. Very long O-antigen consisting of 100 repeat units group O:9 46 27 to lipopolysaccharide ligase
   Periplasmic O antigen group O:9 46 27 polysaccharide with a very long chain length (100 repeat units) + Core oligosaccharide lipid A <-> Periplasmic lipopolysaccharide group O:9 46 27 with a very long O antigen polysaccharide + H+ + Undecaprenyl diphosphate  (periplasm)

394. O-antigen group O:9 46 27 polymerase yielding a long O antigen length (25 repeat units)
   25 Undecaprenyl-diphosphate-galactose-(alpha 1->3)-rhamnose-(alpha 1->4)-mannose-(alpha1->3)-tyvelose <-> Periplasmic O antigen group O:9 46 27 polysaccharide with a long chain length (25 repeat units + 24 Undecaprenyl diphosphate  (periplasm)

395. O-antigen group O:9 46 27 polymerase yielding a short O antigen length (15 repeat units)
   5 Undecaprenyl-diphosphate-galactose-(alpha 1->3)-rhamnose-(alpha 1->4)-mannose-(alpha1->3)-tyvelose <-> Periplasmic O antigen group O:9 46 27 polysaccharide with a short chain length (15 repeat units) + 4 Undecaprenyl diphosphate  (periplasm)

396. O-antigen group O:9 46 27 polymerase yielding a very long O antigen chain length (100 repeat units)
   100 Undecaprenyl-diphosphate-galactose-(alpha 1->3)-rhamnose-(alpha 1->4)-mannose-(alpha1->3)-tyvelose <-> Periplasmic O antigen group O:9 46 27 polysaccharide with a very long chain length (100 repeat units) + 99 Undecaprenyl diphosphate  (periplasm)

397. CDP abequose synthase
   CDP-4-dehydro-3-6-dideoxy-D-glucose + H+ + NADPH <-> CDP-abequose + NADP+  (cytosol)

398. Abequosyltransferase man(a1-3)abe
   CDP-abequose + Periplasmic O antigen group O:1 3 19 repeat unit on undecaprenyl diphosphate carrier <-> CDP + H+ + Periplasmic O antigen group O:XX repeat unit on undecaprenyl diphosphate carrier  (cytosol)

399. Lumped glycosyltransferase reactions group O:47: UDP-2,6-dideoxy-2-acetamidino-beta-L-galactosyltransferase, galactosyltransferase, ribofuranosyltransferase
   CDP-ribitol + UDP-2,6-dideoxy-2-acetamidino-beta-L-galactose + UDPgalactose + Undecaprenyl diphospho N-acetyl-glucosamine <-> CDP + Periplasmic O antigen group O:47 repeat unit on undecaprenyl diphosphate carrier + 2 UDP  (cytosol)

400. O antigen group O:56 repeat unit synthesis by glycosyltransferase reactions (lumped)
   CDP-ribitol + DTDP-N-acetylviosamine + UDP-N-acetyl-D-galactosamine + Undecaprenyl diphospho N-acetyl-glucosamine <-> CDP + Periplasmic O antigen group O:56 repeat unit on undecaprenyl diphosphate carrier + 2 UDP  (cytosol)